# Glutathione metabolism - Amycolatopsis sp. AA4
KEGG pathway amyc00480
Organism: Amycolatopsis sp. AA4 (Prokaryotes > Bacteria > Actinomycetota > Amycolatopsis)
The steps and any description are KEGG's general ones. This genome's genes are matched to them by orthology.
Class: Metabolism > Metabolism of other amino acids

Reactions
  L-Glutamate => gamma-L-Glutamyl-L-cysteine. ATP + L-Glutamate + L-Cysteine <=> ADP + Orthophosphate + gamma-L-Glutamyl-L-cysteine (R00894, EC 6.3.2.2). Catalysed by glutamate---cysteine ligase: CU254_17945; glutamate---cysteine ligase / carboxylate-amine ligase: CU254_23385, CU254_10075, CU254_15650.
  5-Oxoproline => L-Glutamate. ATP + 5-Oxoproline + 2 H2O <=> ADP + Orthophosphate + L-Glutamate (R00251, EC 3.5.2.9). Catalysed by 5-oxoprolinase (ATP-hydrolysing) subunit A: CU254_34665, CU254_12405; 5-oxoprolinase (ATP-hydrolysing) subunit C: CU254_12355.
  Glutathione => Glutathione disulfide. Hydrogen peroxide + 2 Glutathione <=> Glutathione disulfide + 2 H2O (R00274, EC 1.11.1.9). Catalysed by glutathione peroxidase: CU254_06690.
  Glutathione => Cys-Gly + L-Glutamate. Glutathione + H2O <=> Cys-Gly + L-Glutamate (R00494, EC 3.4.19.13). Catalysed by gamma-glutamyltranspeptidase / glutathione hydrolase: CU254_15125, ggt (CU254_20580), CU254_26110.
  Cys-Gly => Glycine + L-Cysteine. Cys-Gly + H2O <=> L-Cysteine + Glycine (R00899, EC 3.4.11.1, 3.4.11.2). Catalysed by leucyl aminopeptidase: CU254_03735, CU254_08795; aminopeptidase N: pepN (CU254_27540).
  Glutathione + L-Amino acid => (5-L-Glutamyl)-L-amino acid + Cys-Gly. Glutathione + L-Amino acid <=> Cys-Gly + (5-L-Glutamyl)-L-amino acid (R01262, EC 2.3.2.2). Catalysed by gamma-glutamyltranspeptidase / glutathione hydrolase: CU254_15125, ggt, CU254_26110.
  R-S-Glutathione => R-S-Cysteinylglycine + L-Glutamate. R-S-Glutathione + H2O <=> R-S-Cysteinylglycine + L-Glutamate (R03916, EC 2.3.2.2). Catalysed by gamma-glutamyltranspeptidase / glutathione hydrolase: CU254_15125, ggt, CU254_26110.
  R-S-Cysteinylglycine => S-Substituted L-cysteine + Glycine. R-S-Cysteinylglycine + H2O <=> S-Substituted L-cysteine + Glycine (R04951, EC 3.4.11.1, 3.4.11.2). Catalysed by leucyl aminopeptidase: CU254_03735, CU254_08795; aminopeptidase N: pepN.
  NADP+ => NADPH. Isocitrate + NADP+ <=> 2-Oxoglutarate + CO2 + NADPH + H+ (R00267, EC 1.1.1.42). Catalysed by isocitrate dehydrogenase: CU254_02725.
  NADP+ => NADPH. 6-Phospho-D-gluconate + NADP+ <=> D-Ribulose 5-phosphate + CO2 + NADPH + H+ (R01528, EC 1.1.1.44). Catalysed by 6-phosphogluconate dehydrogenase: gnd (CU254_39290), CU254_00725.
  NADP+ => NADPH. beta-D-Glucose 6-phosphate + NADP+ <=> D-Glucono-1,5-lactone 6-phosphate + NADPH + H+ (R02736, EC 1.1.1.363, 1.1.1.49). Catalysed by glucose-6-phosphate 1-dehydrogenase: CU254_11725.
  L-Ornithine => Putrescine. L-Ornithine <=> Putrescine + CO2 (R00670, EC 4.1.1.17). Catalysed by ornithine decarboxylase: speD (CU254_05670).
  Putrescine => Spermidine. S-Adenosylmethioninamine + Putrescine <=> 5'-Methylthioadenosine + Spermidine (R01920, EC 2.5.1.16). Catalysed by spermidine synthase: CU254_05675.
  Cadaverine => Aminopropylcadaverine. S-Adenosylmethioninamine + Cadaverine <=> 5'-Methylthioadenosine + Aminopropylcadaverine (R08359, EC 2.5.1.16). Catalysed by spermidine synthase: CU254_05675.
